Nicotinate and nicotinamide metabolism in an organism or community that the file does not name
Subsystem of bin37.mdl (vicru93/Community-scale-metabolic-modelling-in-AD), a genome-scale metabolic model of an organism or community that the file does not name. It holds 12 reactions and 22 genes.
The model file names no subsystems; reactions are grouped by the subsystem or pathway that their identifiers have in BiGG, VMH, KEGG or MetaCyc, so a group may be only a fragment of its pathway.

1. L-aspartate:NAD+ oxidoreductase (deaminating), EC 1.4.1.21
   NAD + L-Aspartate → NADH + 2 H+ + Iminoaspartate  (cytosol)
   Genes: bin37.fa_assembly.RAST.CDS.1707 and bin37.fa_assembly.RAST.CDS.1707_mRNA

2. glycerone phosphate:iminosuccinate alkyltransferase (cyclizing), EC 2.5.1.72
   Glycerone-phosphate + Iminoaspartate → 2 H2O + Phosphate + Quinolinate  (cytosol)
   Genes: bin37.fa_assembly.RAST.CDS.1512 and bin37.fa_assembly.RAST.CDS.1895_mRNA and bin37.fa_assembly.RAST.CDS.1512_mRNA and bin37.fa_assembly.RAST.CDS.1895

3. Nicotinate-nucleotide:pyrophosphate phosphoribosyltransferase (carboxylating), EC 2.4.2.19
   H+ + PRPP + Quinolinate → CO2 + PPi + Nicotinate ribonucleotide  (cytosol)
   Genes: bin37.fa_assembly.RAST.CDS.1706_mRNA and bin37.fa_assembly.RAST.CDS.1706

4. Nicotinate D-ribonucleotide phosphohydrolase, EC 3.1.3.5
   H2O + Nicotinate ribonucleotide → Phosphate + Nicotinate D-ribonucleoside  (cytosol)
   Genes: (bin37.fa_assembly.RAST.CDS.1498 and bin37.fa_assembly.RAST.CDS.1498_mRNA) or (bin37.fa_assembly.RAST.CDS.1800 and bin37.fa_assembly.RAST.CDS.1800_mRNA)

5. ATP:nicotinamide-nucleotide adenylyltransferase, EC 2.7.7.18, 2.7.7.1
   ATP + Nicotinate ribonucleotide → PPi + Deamido-NAD  (cytosol)

6. deamido-NAD+:ammonia ligase (AMP-forming), EC 6.3.5.1, 6.3.1.5
   ATP + NH3 + Deamido-NAD → NAD + PPi + AMP + 2 H+  (cytosol)
   Genes: bin37.fa_assembly.RAST.CDS.1376_mRNA and bin37.fa_assembly.RAST.CDS.486 and bin37.fa_assembly.RAST.CDS.486_mRNA and bin37.fa_assembly.RAST.CDS.1376

7. NAD+ phosphohydrolase, EC 3.6.1.22, 3.6.1.9
   H2O + NAD → AMP + 2 H+ + Nicotinamide ribonucleotide  (cytosol)
   Genes: bin37.fa_assembly.RAST.CDS.61 and bin37.fa_assembly.RAST.CDS.61_mRNA

8. Nicotinamide ribonucleotide phosphohydrolase, EC 3.1.3.5
   H2O + Nicotinamide ribonucleotide → Phosphate + N-Ribosylnicotinamide  (cytosol)
   Genes: (bin37.fa_assembly.RAST.CDS.1498 and bin37.fa_assembly.RAST.CDS.1498_mRNA) or (bin37.fa_assembly.RAST.CDS.1800 and bin37.fa_assembly.RAST.CDS.1800_mRNA)

9. ATP:nicotinamide-nucleotide adenylyltransferase, EC 2.7.7.18, 2.7.7.1
   ATP + Nicotinamide ribonucleotide → NAD + PPi  (cytosol)
   Genes: bin37.fa_assembly.RAST.CDS.2647_mRNA and bin37.fa_assembly.RAST.CDS.2647

10. L-aspartate:NADP+ oxidoreductase (deaminating), EC 1.4.1.21
   NADP + L-Aspartate → NADPH + 2 H+ + Iminoaspartate  (cytosol)
   Genes: bin37.fa_assembly.RAST.CDS.1707 and bin37.fa_assembly.RAST.CDS.1707_mRNA

11. ATP:NAD+ 2'-phosphotransferase, EC 2.7.1.23
   ATP + NAD ⇌ NADP + ADP + H+  (cytosol)
   Genes: bin37.fa_assembly.RAST.CDS.2230_mRNA and bin37.fa_assembly.RAST.CDS.2230

12. Nicotinate D-ribonucleotide:diphosphate phosphoribosyltransferase, EC 2.4.2.11
   PRPP + Niacin → PPi + Nicotinate ribonucleotide  (cytosol)